AGORA2 Helicobacter pylori Hp P 15b: Drug metabolism
Organism: Helicobacter pylori Hp P 15b
4 reactions and 1 gene.
Reactions are grouped by the subsystem they have in other AGORA2 strains.

1. Chloramphenicol Microbiota nitroreduction
   Chloramphenicol + proton + Nicotinamide adenine dinucleotide phosphate - reduced <-> Water + Nicotinamide adenine dinucleotide phosphate + Nitrosochloramphenicol  (cytoplasm)
   Genes: 992108.3.1210.peg

2. Cytochrome Cbb3 oxidase (Ubiquinol), periplasmatic
   4 proton [cytoplasm] + 0.5 O2 [cytoplasm] + Ubiquinol-8 [cytoplasm] -> Water [cytoplasm] + 4 proton [periplasm] + Ubiquinone-8 [cytoplasm]

3. Clonazepam Microbiota nitroreduction
   Clonazepam + 3 proton + 3 Nicotinamide adenine dinucleotide phosphate - reduced <-> 7-Aminoclonazepam + 2 Water + 3 Nicotinamide adenine dinucleotide phosphate  (cytoplasm)
   Genes: 992108.3.1210.peg

4. Nitrazepam Microbiota nitroreduction
   3 proton + 3 Nicotinamide adenine dinucleotide phosphate - reduced + Nitrazepam, Benzalin, Neozepam <-> 7-Amino Nitrozepam + 2 Water + 3 Nicotinamide adenine dinucleotide phosphate  (cytoplasm)
   Genes: 992108.3.1210.peg